One subsystem of 376_genome (pavan-kumar-s/community_modelling), a genome-scale metabolic model of an organism or community that the file does not name: 3 reactions and 2 genes.

1. L-Tryptophan:2-oxoglutarate aminotransferase, EC 2.6.1.1, 2.6.1.57, 2.6.1.27
   2-Oxoglutarate + L-Tryptophan <=> L-Glutamate + Indolepyruvate  (cytosol)
   Genes: NODE_1_1491971_1493128

2. 5-Hydroxy-L-tryptophan:2-oxoglutarate aminotransferase, EC 2.6.1.1, 2.6.1.57, 2.6.1.27
   2-Oxoglutarate + 5-Hydroxy-L-tryptophan <=> L-Glutamate + 5-Hydroxyindolepyruvate  (cytosol)
   Genes: NODE_1_1491971_1493128

3. 4-fumarylacetoacetate fumarylhydrolase, EC 3.7.1.2
   H2O + Fumarylacetoacetate => H+ + Fumarate + Acetoacetate  (cytosol)
   Genes: NODE_10_183684_183106

Genes: NODE_1_1491971_1493128, NODE_10_183684_183106

Subsystem: L-tyrosine degradation I